Drug metabolism - cytochrome P450 in Gardnerella vaginalis JCP8481B
Subsystem of 1261070.4 (emmamglass/bacterialvaginosis_interactions), a genome-scale metabolic model of Gardnerella vaginalis JCP8481B. It holds 3 reactions and 1 gene.
The model file names no subsystems; reactions are grouped by the subsystem or pathway that their identifiers have in BiGG, VMH, KEGG or MetaCyc, so a group may be only a fragment of its pathway.
The model names genes by KEGG entries, such as gvg:HMPREF0421_20841. These are probably homologs, not this organism's own genes.

1. 2-phenyl-1,3-propanediol monocarbamate:NAD+ oxidoreductase, EC 1.1.1.1
   2-Phenyl-1,3-propanediol monocarbamate + NAD ⇌ 3-Carbamoyl-2-phenylpropionaldehyde + NADH + H+  (cytosol)
   Genes: gvg:HMPREF0421_20841

2. 4-hydroxy-5-phenyltetrahydro-1,3-oxazin-2-one:NAD+ oxidoreductase, EC 1.1.1.1
   4-Hydroxy-5-phenyltetrahydro-1,3-oxazin-2-one + NAD → 5-Phenyl-1,3-oxazinane-2,4-dione + NADH + H+  (cytosol)
   Genes: gvg:HMPREF0421_20841

3. alcophosphamide:NAD+ oxidoreductase, EC 1.1.1.1
   Aldophosphamide + NADH + H+ ⇌ Alcophosphamide + NAD  (cytosol)
   Genes: gvg:HMPREF0421_20841